One subsystem of filtered-Reactions.tbl (DriesClose/Validation-PaRMMoSaHN), a genome-scale metabolic model of an organism or community that the file does not name: 3 reactions and 2 genes.

- 2 Acetyl-CoA ⇌ CoA + Acetoacetyl-CoA in the cytosol. Acetyl-CoA:acetyl-CoA C-acetyltransferase (EC 2.3.1.16, 2.3.1.9), encoded by OCPOBL_18985.
- H2O + Acetyl-CoA + Acetoacetyl-CoA → H+ + CoA + HMG-CoA in the cytosol. acetyl-CoA:acetoacetyl-CoA C-acetyltransferase (thioester-hydrolysing, carboxymethyl-forming) (EC 2.3.3.10, 4.1.3.5), encoded by OCPOBL_08945.
- Acetyl-CoA + Butyryl-CoA ⇌ CoA + 3-Oxohexanoyl-CoA in the cytosol. butanoyl-CoA:acetyl-CoA C-butanoyltransferase (EC 2.3.1.9, 2.3.1.16), encoded by OCPOBL_18985.

Genes: OCPOBL_18985, OCPOBL_08945

Subsystem: mevalonate pathway IV (archaea)